Ubiquinone and other terpenoid-quinone biosynthesis in Lacticaseibacillus rhamnosus
Subsystem of Lactobacillus rhamnosus strain 526_LRHA (Tjmoutinho/Lactobacillus), a genome-scale metabolic model of Lacticaseibacillus rhamnosus. It holds 9 reactions and 8 genes.
The model file names no subsystems; reactions are grouped by the subsystem or pathway that their identifiers have in BiGG, VMH, KEGG or MetaCyc, so a group may be only a fragment of its pathway.

- 2-Oxoglutarate + L-Tyrosine <=> L-Glutamate + p-hydroxyphenylpyruvate in the cytosol. L-Tyrosine:2-oxoglutarate aminotransferase (EC 2.6.1.1, 2.6.1.5, 2.6.1.57), encoded by (47715__SBML_DOThSBML_DOT__peg_._1243 or 47715__SBML_DOThSBML_DOT__peg_._2930) or (47715__SBML_DOThSBML_DOT__peg_._104 or 47715__SBML_DOThSBML_DOT__peg_._8) or (47715__SBML_DOThSBML_DOT__peg_._1535 or 47715__SBML_DOThSBML_DOT__peg_._3185).
- ATP + CoA + Succinylbenzoate => PPi + AMP + H+ + Succinylbenzoyl-CoA in the cytosol. O-Succinylbenzoate:CoA ligase (AMP-forming) (EC 6.2.1.26), encoded by 47715__SBML_DOThSBML_DOT__peg_._1392.
- H+ + Succinylbenzoyl-CoA => H2O + 1,4-Dihydroxy-2-naphthoyl-CoA in the cytosol. 4-(2-carboxyphenyl)-4-oxobutanoyl-CoA dehydratase (cyclizing) (EC 4.1.3.36), encoded by 47715__SBML_DOThSBML_DOT__peg_._1393.
- 4-Hydroxybenzoate + Farnesylfarnesylgeraniol => PPi + H+ + 3-Octaprenyl-4-hydroxybenzoate in the cytosol. all-trans-octaprenyl-diphosphate:4-hydroxybenzoate 3-octaprenyltransferase (EC 2.5.1.-, 2.5.1.39), no gene assigned.
- H+ + 3-Octaprenyl-4-hydroxybenzoate => CO2 + 2-Octaprenylphenol in the cytosol. 3-octaprenyl-4-hydroxybenzoate carboxy-lyase (EC 4.1.1.-), no gene assigned.
- S-Adenosyl-L-methionine + 2-Octaprenyl-6-hydroxyphenol => S-Adenosyl-homocysteine + H+ + 2-Octaprenyl-6-methoxyphenol in the cytosol. S-adenosyl-L-methionine:3-(all-trans-octaprenyl)benzene-1,2-diol 2-O-methyltransferase (EC 2.1.1.222), no gene assigned.
- S-Adenosyl-L-methionine + 2-Octaprenyl-6-methoxy-1,4-benzoquinone => S-Adenosyl-homocysteine + H+ + 2-Octaprenyl-3-methyl-6-methoxy-1,4-benzoquinone in the cytosol. rxn03397_c (EC 2.1.1.201), no gene assigned.
- NADPH + O2 + H+ + 2-Octaprenyl-3-methyl-6-methoxy-1,4-benzoquinone => H2O + NADP + 2-Octaprenyl-3-methyl-5-hydroxy-6-methoxy-1,4-benzoquinone in the cytosol. 2-Octaprenyl-3-methyl-6-methoxy-1,4-benzoquinone ,NADPH2:oxygen oxidoreductase (EC 1.14.13.-), no gene assigned.
- S-Adenosyl-L-methionine + 2-Octaprenyl-3-methyl-5-hydroxy-6-methoxy-1,4-benzoquinone => S-Adenosyl-homocysteine + H+ + Ubiquinone-8 in the cytosol. 3-demethylubiquinone-9 3-o-methyltransferase (EC 2.1.1.64), no gene assigned.